# Pyrimidine metabolism - Actinoplanes sp. SE50/110
KEGG pathway ase00240
Organism: Actinoplanes sp. SE50/110 (Prokaryotes > Bacteria > Actinomycetota > Actinoplanes)
Derived from the reference map by orthology, which does not show that the pathway is active here.
Class: Metabolism > Nucleotide metabolism

[Pyrimidine deoxyribonucleotide biosynthesis, UDP => dTTP (module M00938, complete in this genome)]
1) UDP => dUDP. dUDP + Thioredoxin disulfide + H2O <=> Thioredoxin + UDP (R02018, EC 1.17.4.1). Catalysed by ribonucleoside-diphosphate reductase alpha chain: nrdL (ACPL_649), nrdE (ACPL_7148); ribonucleoside-diphosphate reductase beta chain: nrdM (ACPL_650).
2) dUDP <=> dUTP. ATP + dUDP <=> ADP + dUTP (R02331, EC 2.7.4.6). Catalysed by nucleoside-diphosphate kinase: ndk (ACPL_1365).
3) dUTP => dUMP. dUTP + H2O <=> dUMP + Diphosphate (R02100, EC 3.6.1.23). Catalysed by dUTP diphosphatase: ACPL_7108.
4) dUMP => dTMP. dUMP + 5,10-Methylenetetrahydrofolate <=> Dihydrofolate + dTMP (R02101, EC 2.1.1.45). Catalysed by thymidylate synthase: thyA (ACPL_7080).
5) dTMP => dTDP. ATP + dTMP <=> ADP + dTDP (R02094, EC 2.7.4.9). Catalysed by dTMP kinase: ACPL_1266, ACPL_494.
6) dTDP <=> dTTP. ATP + dTDP <=> ADP + dTTP (R02093, EC 2.7.4.6). Catalysed by nucleoside-diphosphate kinase: ndk.

[Pyrimidine ribonucleotide biosynthesis, UMP => UDP/UTP,CDP/CTP (module M00052, complete in this genome)]
1) UMP <=> UDP. ATP + UMP <=> ADP + UDP (R00158, EC 2.7.4.22). Catalysed by uridylate kinase: pyrH (ACPL_7259).
2) UDP <=> UTP. ATP + UDP <=> ADP + UTP (R00156, EC 2.7.4.6). Catalysed by nucleoside-diphosphate kinase: ndk.
3) UTP => CTP. ATP + UTP + Ammonia <=> ADP + Orthophosphate + CTP (R00571, EC 6.3.4.2). Catalysed by CTP synthase: pyrG (ACPL_6346). Alternatively: ATP + UTP + L-Glutamine + H2O <=> ADP + Orthophosphate + CTP + L-Glutamate (R00573, EC 6.3.4.2). Catalysed by CTP synthase: pyrG.
4) CTP <=> CDP. ATP + CDP <=> ADP + CTP (R00570, EC 2.7.4.6). Catalysed by nucleoside-diphosphate kinase: ndk.

[Deoxyribonucleotide biosynthesis, ADP/GDP/CDP/UDP => dATP/dGTP/dCTP/dUTP (module M00053, complete in this genome)]
1) ADP => dADP. dADP + Thioredoxin disulfide + H2O <=> Thioredoxin + ADP (R02017, EC 1.17.4.1). Catalysed by ribonucleoside-diphosphate reductase alpha chain: nrdL, nrdE; ribonucleoside-diphosphate reductase beta chain: nrdM.
2) dADP => dATP. ATP + dADP <=> ADP + dATP (R01137, EC 2.7.4.6). Catalysed by nucleoside-diphosphate kinase: ndk.
3) New starting compound: GDP => dGDP. dGDP + Thioredoxin disulfide + H2O <=> GDP + Thioredoxin (R02019, EC 1.17.4.1). Catalysed by ribonucleoside-diphosphate reductase alpha chain: nrdL, nrdE; ribonucleoside-diphosphate reductase beta chain: nrdM.
4) dGDP => dGTP. ATP + dGDP <=> ADP + dGTP (R01857, EC 2.7.4.6). Catalysed by nucleoside-diphosphate kinase: ndk.
5) New starting compound: CDP => dCDP. dCDP + Thioredoxin disulfide + H2O <=> Thioredoxin + CDP (R02024, EC 1.17.4.1). Catalysed by ribonucleoside-diphosphate reductase alpha chain: nrdL, nrdE; ribonucleoside-diphosphate reductase beta chain: nrdM.
6) dCDP <=> dCTP. ATP + dCDP <=> ADP + dCTP (R02326, EC 2.7.4.6). Catalysed by nucleoside-diphosphate kinase: ndk.
7) New starting compound: UDP => dUDP. Reaction R02018 (nrdL, nrdE, nrdM), as in step 1 of module M00938.
8) dUDP <=> dUTP. Reaction R02331 (ndk), as in step 2 of module M00938.

[De novo pyrimidine biosynthesis, glutamine (+ PRPP) => UMP (module M00051, partly present)]
1) L-Glutamine => Carbamoyl phosphate. 2 ATP + L-Glutamine + HCO3- + H2O <=> 2 ADP + Orthophosphate + L-Glutamate + Carbamoyl phosphate (R00575, EC 6.3.5.5). Catalysed by carbamoyl-phosphate synthase large subunit: carB (ACPL_6474); carbamoyl-phosphate synthase small subunit: carA (ACPL_6475).
2) Carbamoyl phosphate => N-Carbamoyl-L-aspartate. Carbamoyl phosphate + L-Aspartate <=> Orthophosphate + N-Carbamoyl-L-aspartate (R01397, EC 2.1.3.2). Catalysed by aspartate carbamoyltransferase catalytic subunit: pyrB (ACPL_6477).
3) N-Carbamoyl-L-aspartate <=> (S)-Dihydroorotate. (S)-Dihydroorotate + H2O <=> N-Carbamoyl-L-aspartate (R01993, EC 3.5.2.3). Catalysed by dihydroorotase: pyrC (ACPL_6476), dho (ACPL_6510).
4) (S)-Dihydroorotate <=> Orotate. (S)-Dihydroorotate + Quinone <=> Orotate + Hydroquinone (R01868, EC 1.3.5.2). Catalysed by dihydroorotate dehydrogenase: ACPL_6473.
5) Orotate + 5-Phospho-alpha-D-ribose 1-diphosphate <=> Orotidine 5'-phosphate. Orotidine 5'-phosphate + Diphosphate <=> Orotate + 5-Phospho-alpha-D-ribose 1-diphosphate (R01870, EC 2.4.2.10). Catalysed by orotate phosphoribosyltransferase: pyrE (ACPL_8120).
6) Orotidine 5'-phosphate => UMP. Orotidine 5'-phosphate <=> UMP + CO2 (R00965, EC 4.1.1.23). Catalysed by orotidine-5'-phosphate decarboxylase: pyrF (ACPL_6471).

[Further reactions]
3-Ureidopropionate => beta-Alanine. 3-Ureidopropionate + H2O <=> beta-Alanine + CO2 + Ammonia (R00905, EC 3.5.1.6). Catalysed by beta-ureidopropionase / N-carbamoyl-L-amino-acid hydrolase: ACPL_1176.
(R)-3-Ureidoisobutyrate => (R)-3-Amino-2-methylpropanoate. (R)-3-Ureidoisobutyrate + H2O <=> (R)-3-Amino-2-methylpropanoate + CO2 + Ammonia (R04666, EC 3.5.1.6). Catalysed by beta-ureidopropionase / N-carbamoyl-L-amino-acid hydrolase: ACPL_1176.
3-Oxopropanoate => 3-Hydroxypropanoate. 3-Hydroxypropanoate + NADP+ <=> 3-Oxopropanoate + NADPH + H+ (R09289, EC 1.1.1.-). Catalysed by 3-hydroxypropanoate dehydrogenase: ACPL_8172.
Uracil => UMP. UMP + Diphosphate <=> Uracil + 5-Phospho-alpha-D-ribose 1-diphosphate (R00966, EC 2.4.2.9). Catalysed by uracil phosphoribosyltransferase: upp (ACPL_7753); pyrimidine operon attenuation protein / uracil phosphoribosyltransferase: pyrR (ACPL_6478).
UMP => Uridine. UMP + H2O <=> Uridine + Orthophosphate (R00963, EC 3.1.3.5). Catalysed by 5'-nucleotidase: ACPL_680, ACPL_888; 5'-nucleotidase: ACPL_1920; 5'/3'-nucleotidase: surE (ACPL_1512).
Uridine => UMP. ATP + Uridine <=> ADP + UMP (R00964, EC 2.7.1.48). Catalysed by uridine kinase: ACPL_4365.
Uracil <=> Pseudouridine 5'-phosphate. Uracil + D-Ribose 5-phosphate <=> Pseudouridine 5'-phosphate + H2O (R01055, EC 4.2.1.70). Catalysed by pseudouridylate synthase: indA (ACPL_7120).
Uridine => UMP. UTP + Uridine <=> UDP + UMP (R00967). Catalysed by uridine kinase: ACPL_4365.
Uridine => UMP. GTP + Uridine <=> GDP + UMP (R00968, EC 2.7.1.48). Catalysed by uridine kinase: ACPL_4365.
Uridine => UMP. ITP + Uridine <=> IDP + UMP (R00970). Catalysed by uridine kinase: ACPL_4365.
Uridine => UMP. dGTP + Uridine <=> dGDP + UMP (R01880). Catalysed by uridine kinase: ACPL_4365.
Uridine => UMP. dTTP + Uridine <=> dTDP + UMP (R02097). Catalysed by uridine kinase: ACPL_4365.
Uridine => UMP. dCTP + Uridine <=> dCDP + UMP (R02327). Catalysed by uridine kinase: ACPL_4365.
Uridine => UMP. dUTP + Uridine <=> dUDP + UMP (R02332). Catalysed by uridine kinase: ACPL_4365.
dUMP => dUDP. ATP + dUMP <=> ADP + dUDP (R02098, EC 2.7.4.9). Catalysed by dTMP kinase: ACPL_1266, ACPL_494.
dUMP => Deoxyuridine. dUMP + H2O <=> Deoxyuridine + Orthophosphate (R02102, EC 3.1.3.5). Catalysed by 5'-nucleotidase: ACPL_680, ACPL_888; 5'-nucleotidase: ACPL_1920; 5'/3'-nucleotidase: surE.
Deoxyuridine => dUMP. ATP + Deoxyuridine <=> ADP + dUMP (R02099, EC 2.7.1.21). Catalysed by thymidine kinase: tdk (ACPL_5558), tdk (ACPL_8201).
Deoxyuridine <=> Uracil. Deoxyuridine + Orthophosphate <=> Uracil + 2-Deoxy-D-ribose 1-phosphate (R02484, EC 2.4.2.4). Catalysed by thymidine phosphorylase: deoA (ACPL_7767).
dTMP => Thymidine. dTMP + H2O <=> Thymidine + Orthophosphate (R01569, EC 3.1.3.5). Catalysed by 5'-nucleotidase: ACPL_680, ACPL_888; 5'-nucleotidase: ACPL_1920; 5'/3'-nucleotidase: surE.
Thymidine => dTMP. ATP + Thymidine <=> ADP + dTMP (R01567, EC 2.7.1.21). Catalysed by thymidine kinase: tdk.
Thymidine <=> Thymine + 2-Deoxy-D-ribose 1-phosphate. Thymidine + Orthophosphate <=> Thymine + 2-Deoxy-D-ribose 1-phosphate (R01570, EC 2.4.2.4). Catalysed by thymidine phosphorylase: deoA.
dTTP => dTMP. dTTP + H2O <=> dTMP + Diphosphate (R11323, EC 3.6.1.-). Catalysed by nucleoside triphosphate pyrophosphatase: ACPL_7726.
UTP => UMP. UTP + H2O <=> UMP + Diphosphate (R00662, EC 3.6.1.-). Catalysed by nucleoside triphosphate pyrophosphatase: ACPL_7726.
CTP => CMP. CTP + H2O <=> CMP + Diphosphate (R00515, EC 3.6.1.-). Catalysed by nucleoside triphosphate pyrophosphatase: ACPL_7726.
Cytidine => CMP. ATP + Cytidine <=> ADP + CMP (R00513, EC 2.7.1.48). Catalysed by uridine kinase: ACPL_4365.
CMP => Cytidine. CMP + H2O <=> Cytidine + Orthophosphate (R00511, EC 3.1.3.5). Catalysed by 5'-nucleotidase: ACPL_680, ACPL_888; 5'-nucleotidase: ACPL_1920; 5'/3'-nucleotidase: surE.
Cytidine => CMP. UTP + Cytidine <=> UDP + CMP (R00516). Catalysed by uridine kinase: ACPL_4365.
CMP <=> CDP. ATP + CMP <=> ADP + CDP (R00512, EC 2.7.4.25). Catalysed by CMP/dCMP kinase: cmk (ACPL_6312).
dCMP => Deoxycytidine. dCMP + H2O <=> Deoxycytidine + Orthophosphate (R01664, EC 3.1.3.5). Catalysed by 5'-nucleotidase: ACPL_680, ACPL_888; 5'-nucleotidase: ACPL_1920; 5'/3'-nucleotidase: surE.
dCMP <=> dCDP. ATP + dCMP <=> ADP + dCDP (R01665, EC 2.7.4.25). Catalysed by CMP/dCMP kinase: cmk.
2'-Deoxy-5-hydroxymethylcytidine-5'-diphosphate => 2'-Deoxy-5-hydroxymethylcytidine-5'-triphosphate. 2'-Deoxy-5-hydroxymethylcytidine-5'-diphosphate + ATP <=> 2'-Deoxy-5-hydroxymethylcytidine-5'-triphosphate + ADP (R00139, EC 2.7.4.6). Catalysed by nucleoside-diphosphate kinase: ndk.
Deoxycytidine => Deoxyuridine. Deoxycytidine + H2O <=> Deoxyuridine + Ammonia (R02485, EC 3.5.4.5). Catalysed by cytidine deaminase: cdd (ACPL_7768).
dCTP => dUTP. dCTP + H2O <=> dUTP + Ammonia (R02325, EC 3.5.4.13). Catalysed by dCTP deaminase: dcd (ACPL_177).
Cytidine => CMP. GTP + Cytidine <=> GDP + CMP (R00517, EC 2.7.1.48). Catalysed by uridine kinase: ACPL_4365.
Cytidine => CMP. dATP + Cytidine <=> dADP + CMP (R01548). Catalysed by uridine kinase: ACPL_4365.
Cytidine => Uridine. Cytidine + H2O <=> Uridine + Ammonia (R01878, EC 3.5.4.5). Catalysed by cytidine deaminase: cdd.
Cytidine => CMP. dGTP + Cytidine <=> dGDP + CMP (R02091). Catalysed by uridine kinase: ACPL_4365.
Cytidine => CMP. dCTP + Cytidine <=> dCDP + CMP (R02371). Catalysed by uridine kinase: ACPL_4365.
Cytidine => CMP. dUTP + Cytidine <=> dUDP + CMP (R02372). Catalysed by uridine kinase: ACPL_4365.
2',3'-Cyclic UMP => 3'-UMP. 2',3'-Cyclic UMP + H2O <=> 3'-UMP (R03538, EC 3.1.4.16). Catalysed by 2',3'-cyclic-nucleotide 2'-phosphodiesterase / 3'-nucleotidase: cpdB (ACPL_1505).
3'-UMP => Uridine. 3'-UMP + H2O <=> Uridine + Orthophosphate (R01877, EC 3.1.3.6). Catalysed by 2',3'-cyclic-nucleotide 2'-phosphodiesterase / 3'-nucleotidase: cpdB; 5'/3'-nucleotidase: surE.
2',3'-Cyclic CMP => 3'-CMP. 2',3'-Cyclic CMP + H2O <=> 3'-CMP (R03929, EC 3.1.4.16). Catalysed by 2',3'-cyclic-nucleotide 2'-phosphodiesterase / 3'-nucleotidase: cpdB.
3'-CMP => Cytidine. 3'-CMP + H2O <=> Cytidine + Orthophosphate (R02370, EC 3.1.3.6). Catalysed by 2',3'-cyclic-nucleotide 2'-phosphodiesterase / 3'-nucleotidase: cpdB; 5'/3'-nucleotidase: surE.

[Compounds on the reference map, across all species]
UDP; DNA; RNA; CMP; CTP; L-Glutamine; UTP; Urea; beta-Alanine; UMP; Uracil; CDP; 5-Phospho-alpha-D-ribose 1-diphosphate; Carbamoyl phosphate; Thymine; Thymidine; 3-Oxopropanoate; dCMP; Orotate; Uridine; (S)-Dihydroorotate; dTDP; dTMP; dUMP; Cytosine; Malonate; 5,6-Dihydrouracil; N-Carbamoyl-L-aspartate; dCTP; dTTP; dUTP; Cytidine; Deoxyuridine; 2-Deoxy-D-ribose 1-phosphate; dCDP; Barbiturate; Deoxycytidine; 3',5'-Cyclic CMP; 3-Hydroxypropanoate; Orotidine 5'-phosphate; Pseudouridine 5'-phosphate; (R)-3-Amino-2-methylpropanoate; dUDP; 3'-UMP; Carbamate; Pseudouridine; Methylmalonate; 2',3'-Cyclic CMP; 2',3'-Cyclic UMP; 5-Methylcytosine; 3-Ureidopropionate; 5-Hydroxymethyldeoxycytidylate; 5-Methylbarbiturate; 3'-CMP; P1,P4-Bis(5'-uridyl) tetraphosphate; 2'-Deoxy-5-hydroxymethylcytidine-5'-diphosphate; 2'-Deoxy-5-hydroxymethylcytidine-5'-triphosphate; 3-Oxo-3-ureidopropanoate; (Z)-3-Ureidoacrylate peracid; (Z)-3-Peroxyaminoacrylate; Aminoacrylate; Ureidoacrylate; 3-Oxo-3-ureidoisobutyrate; (R)-5,6-Dihydrothymine; (R)-3-Ureidoisobutyrate; 3',5'-Cyclic UMP

[Modules complete in this genome]
Pyrimidine ribonucleotide biosynthesis, UMP => UDP/UTP,CDP/CTP (M00052)
Deoxyribonucleotide biosynthesis, ADP/GDP/CDP/UDP => dATP/dGTP/dCTP/dUTP (M00053)
Pyrimidine deoxyribonucleotide biosynthesis, UDP => dTTP (M00938)

[Related pathways]
Pentose phosphate pathway; Arginine biosynthesis; Alanine, aspartate and glutamate metabolism; Valine, leucine and isoleucine degradation; beta-Alanine metabolism
